A KEGG organism pathway
Organism: Rathayibacter festucae (Prokaryotes > Bacteria > Actinomycetota > Rathayibacter) (part 1 of 2)
Genes are placed on KEGG's reference pathway by orthology. The organism may not use every step.

Reaction sequence 1
(1) beta-D-Glucose 6-phosphate <=> D-Glucono-1,5-lactone 6-phosphate. beta-D-Glucose 6-phosphate + NADP+ <=> D-Glucono-1,5-lactone 6-phosphate + NADPH + H+ (R02736, EC 1.1.1.363, 1.1.1.49). Catalysed by glucose-6-phosphate 1-dehydrogenase: C1I64_05900, C1I64_08080, zwf (C1I64_09010), C1I64_10405. Alternatively: beta-D-Glucose 6-phosphate + NAD+ <=> D-Glucono-1,5-lactone 6-phosphate + NADH + H+ (R10907, EC 1.1.1.363). Catalysed by glucose-6-phosphate 1-dehydrogenase: C1I64_05900, C1I64_08080, zwf, C1I64_10405.
(2) D-Glucono-1,5-lactone 6-phosphate <=> 6-Phospho-D-gluconate. D-Glucono-1,5-lactone 6-phosphate + H2O <=> 6-Phospho-D-gluconate (R02035, EC 3.1.1.31). Catalysed by 6-phosphogluconolactonase: pgl (C1I64_08090).
(3) 6-Phospho-D-gluconate <=> D-Ribulose 5-phosphate. 6-Phospho-D-gluconate + NADP+ <=> D-Ribulose 5-phosphate + CO2 + NADPH + H+ (R01528, EC 1.1.1.44). Catalysed by 6-phosphogluconate dehydrogenase: C1I64_10940, gnd (C1I64_16290). Alternatively: 6-Phospho-D-gluconate + NAD+ <=> D-Ribulose 5-phosphate + CO2 + NADH + H+ (R10221, EC 1.1.1.343). Catalysed by 6-phosphogluconate dehydrogenase: C1I64_10940, gnd.
(4) D-Ribulose 5-phosphate <=> D-Xylulose 5-phosphate (R01529, EC 5.1.3.1). Catalysed by ribulose-phosphate 3-epimerase: rpe (C1I64_08330).
(5) From the product of step 3: D-Ribulose 5-phosphate <=> D-Ribose 5-phosphate. D-Ribose 5-phosphate <=> D-Ribulose 5-phosphate (R01056, EC 5.3.1.6). Catalysed by ribose 5-phosphate isomerase B: C1I64_05315, C1I64_09320, C1I64_14755, C1I64_17120.
(6) D-Ribose 5-phosphate + D-Xylulose 5-phosphate <=> Sedoheptulose 7-phosphate + D-Glyceraldehyde 3-phosphate. Sedoheptulose 7-phosphate + D-Glyceraldehyde 3-phosphate <=> D-Ribose 5-phosphate + D-Xylulose 5-phosphate (R01641, EC 2.2.1.1). Catalysed by transketolase: C1I64_08065.
(7) Sedoheptulose 7-phosphate + D-Glyceraldehyde 3-phosphate <=> D-Erythrose 4-phosphate + D-Fructose 6-phosphate (R08575, EC 2.2.1.2). Catalysed by transaldolase: C1I64_06485, tal (C1I64_08070); transaldolase / glucose-6-phosphate isomerase: C1I64_08075.
(8) D-Erythrose 4-phosphate + D-Xylulose 5-phosphate <=> D-Fructose 6-phosphate + D-Glyceraldehyde 3-phosphate. D-Fructose 6-phosphate + D-Glyceraldehyde 3-phosphate <=> D-Erythrose 4-phosphate + D-Xylulose 5-phosphate (R01067, EC 2.2.1.1). Catalysed by transketolase: C1I64_08065.
(9) D-Fructose 6-phosphate <=> alpha-D-Glucose 6-phosphate. alpha-D-Glucose 6-phosphate <=> D-Fructose 6-phosphate (R13199, EC 5.3.1.9). Catalysed by transaldolase / glucose-6-phosphate isomerase: C1I64_08075.
(10) alpha-D-Glucose 6-phosphate <=> beta-D-Glucose 6-phosphate (R02739, EC 5.3.1.9). Catalysed by transaldolase / glucose-6-phosphate isomerase: C1I64_08075.

Reaction sequence 2 (genes listed for only part of it)
(1) Oxaloacetate + Propanoyl-CoA <=> 2-Methylcitrate. Reaction R00931. No gene is listed for this step.
(2) 2-Methylcitrate <=> 2-Methyl-trans-aconitate. Reaction R11263. No gene is listed for this step.
(3) 2-Methyl-trans-aconitate <=> (Z)-But-2-ene-1,2,3-tricarboxylate. Reaction R11264. No gene is listed for this step.
* Alternative to steps 2-3: 2-Methylcitrate <=> (Z)-But-2-ene-1,2,3-tricarboxylate. 2-Methylcitrate <=> (Z)-But-2-ene-1,2,3-tricarboxylate + H2O (R04424, EC 4.2.1.79). Catalysed by 2-methylcitrate dehydratase: C1I64_18910.
(4) (Z)-But-2-ene-1,2,3-tricarboxylate <=> (2S,3R)-3-Hydroxybutane-1,2,3-tricarboxylate. (2S,3R)-3-Hydroxybutane-1,2,3-tricarboxylate <=> (Z)-But-2-ene-1,2,3-tricarboxylate + H2O (R04425, EC 4.2.1.99). Catalysed by aconitate hydratase A / 2-methylisocitrate dehydratase: acnA (C1I64_05675).
(5) (2S,3R)-3-Hydroxybutane-1,2,3-tricarboxylate <=> Succinate. (2S,3R)-3-Hydroxybutane-1,2,3-tricarboxylate <=> Pyruvate + Succinate (R00409, EC 4.1.3.30). Catalysed by methylisocitrate lyase: prpB (C1I64_05295).
(6) Succinate <=> Fumarate. Quinone + Succinate <=> Hydroquinone + Fumarate (R02164, EC 1.3.5.1). Catalysed by succinate dehydrogenase flavoprotein subunit: C1I64_02155, C1I64_05795; succinate dehydrogenase iron-sulfur subunit: C1I64_02150; succinate dehydrogenase cytochrome b subunit: sdhC (C1I64_02165); succinate dehydrogenase membrane anchor subunit: C1I64_02160.
(7) Fumarate <=> (S)-Malate. (S)-Malate <=> Fumarate + H2O (R01082, EC 4.2.1.2). Catalysed by fumarate hydratase, class II: aspA (C1I64_02865).
(8) (S)-Malate <=> Oxaloacetate. (S)-Malate + NAD+ <=> Oxaloacetate + NADH + H+ (R00342, EC 1.1.1.37). Catalysed by malate dehydrogenase: C1I64_13760. Alternatively: (S)-Malate + Quinone <=> Oxaloacetate + Hydroquinone (R00361, EC 1.1.5.4). Catalysed by malate dehydrogenase (quinone): C1I64_11470.

Reaction sequence 3
(1) D-Ribulose 5-phosphate + Formaldehyde <=> D-arabino-Hex-3-ulose 6-phosphate (R05338, EC 4.1.2.43). Catalysed by 3-hexulose-6-phosphate synthase: C1I64_17210.
(2) D-arabino-Hex-3-ulose 6-phosphate <=> D-Fructose 6-phosphate (R05339, EC 5.3.1.27). Catalysed by 6-phospho-3-hexuloisomerase: hxlB (C1I64_17215).
(3) D-Fructose 6-phosphate <=> D-Fructose 1,6-bisphosphate. ATP + D-Fructose 6-phosphate <=> ADP + D-Fructose 1,6-bisphosphate (R00756, EC 2.7.1.11). Catalysed by ATP-dependent phosphofructokinase / diphosphate-dependent phosphofructokinase: C1I64_19780.
(4) D-Fructose 1,6-bisphosphate <=> D-Glyceraldehyde 3-phosphate. D-Fructose 1,6-bisphosphate <=> Glycerone phosphate + D-Glyceraldehyde 3-phosphate (R01068, EC 4.1.2.13). Catalysed by fructose-bisphosphate aldolase, class II: C1I64_02575, C1I64_02900.

Reaction sequence 4
(1) Acetyl-CoA <=> Acetyl phosphate. Acetyl-CoA + Orthophosphate <=> CoA + Acetyl phosphate (R00230, EC 2.3.1.8). Catalysed by phosphate acetyltransferase: C1I64_11530.
(2) Acetyl phosphate <=> Acetate. ATP + Acetate <=> ADP + Acetyl phosphate (R00315, EC 2.7.2.1). Catalysed by acetate kinase: C1I64_11525.

Reaction sequence 5 (genes listed for only part of it)
(1) CO2 + D-Ribulose 1,5-bisphosphate <=> 3-Phospho-D-glycerate. Reaction R00024. No gene is listed for this step.
(2) 3-Phospho-D-glycerate <=> 3-Phospho-D-glyceroyl phosphate. ATP + 3-Phospho-D-glycerate <=> ADP + 3-Phospho-D-glyceroyl phosphate (R01512, EC 2.7.2.3). Catalysed by phosphoglycerate kinase: pgk (C1I64_08110).
(3) 3-Phospho-D-glyceroyl phosphate <=> D-Glyceraldehyde 3-phosphate. D-Glyceraldehyde 3-phosphate + Orthophosphate + NAD+ <=> 3-Phospho-D-glyceroyl phosphate + NADH + H+ (R01061, EC 1.2.1.12). Catalysed by glyceraldehyde 3-phosphate dehydrogenase (phosphorylating): gap (C1I64_08115).
(4) D-Glyceraldehyde 3-phosphate <=> Glycerone phosphate (R01015, EC 5.3.1.1). Catalysed by triosephosphate isomerase (TIM): C1I64_08105, C1I64_09315.
(5) D-Glyceraldehyde 3-phosphate + Glycerone phosphate <=> D-Fructose 1,6-bisphosphate. Reaction R01068 (C1I64_02575, C1I64_02900), as in step 4 of reaction sequence 3.
(6) D-Fructose 1,6-bisphosphate <=> D-Fructose 6-phosphate. D-Fructose 1,6-bisphosphate + H2O <=> D-Fructose 6-phosphate + Orthophosphate (R00762, EC 3.1.3.11). Catalysed by fructose-1,6-bisphosphatase II: glpX (C1I64_02905), glpX (C1I64_12255).
(7) D-Fructose 6-phosphate + D-Glyceraldehyde 3-phosphate <=> D-Erythrose 4-phosphate + D-Xylulose 5-phosphate. Reaction R01067 (C1I64_08065), as in step 8 of reaction sequence 1.
(8) D-Erythrose 4-phosphate + Glycerone phosphate <=> Sedoheptulose 1,7-bisphosphate. Sedoheptulose 1,7-bisphosphate <=> Glycerone phosphate + D-Erythrose 4-phosphate (R01829, EC 4.1.2.13). Catalysed by fructose-bisphosphate aldolase, class II: C1I64_02575, C1I64_02900.
(9) From the product of step 7: D-Erythrose 4-phosphate + D-Fructose 6-phosphate <=> Sedoheptulose 7-phosphate + D-Glyceraldehyde 3-phosphate. Reaction R08575 (C1I64_06485, tal, C1I64_08075), as in step 7 of reaction sequence 1.
(10) From the product of step 8: Sedoheptulose 1,7-bisphosphate <=> Sedoheptulose 7-phosphate. Reaction R01845. No gene is listed for this step.
(11) Sedoheptulose 7-phosphate + D-Glyceraldehyde 3-phosphate <=> D-Ribose 5-phosphate + D-Xylulose 5-phosphate. Reaction R01641 (C1I64_08065), as in step 6 of reaction sequence 1.
(12) D-Ribose 5-phosphate <=> D-Ribulose 5-phosphate. Reaction R01056 (C1I64_05315, C1I64_09320, C1I64_14755, C1I64_17120), as in step 5 of reaction sequence 1.
(13) From the product of step 11: D-Xylulose 5-phosphate <=> D-Ribulose 5-phosphate. Reaction R01529 (rpe), as in step 4 of reaction sequence 1.
(14) D-Ribulose 5-phosphate <=> D-Ribulose 1,5-bisphosphate. Reaction R01523. No gene is listed for this step.

Reaction sequence 6 (genes listed for only part of it)
(1) Acetyl-CoA <=> Pyruvate. Reaction R01196 or R10866. No gene is listed for this step.
(2) Pyruvate <=> Phosphoenolpyruvate. Reaction R00199 or R00206. No gene is listed for this step.
(3) Phosphoenolpyruvate <=> Oxaloacetate. Orthophosphate + Oxaloacetate <=> H2O + Phosphoenolpyruvate + CO2 (R00345, EC 4.1.1.31). Catalysed by phosphoenolpyruvate carboxylase: C1I64_09015.
(4) Oxaloacetate <=> (S)-Malate. Reaction R00342 (C1I64_13760), as in step 8 of reaction sequence 2.
(5) (S)-Malate <=> Fumarate. Reaction R01082 (aspA), as in step 7 of reaction sequence 2.
(6) Fumarate <=> Succinate. Reaction R02164 (C1I64_02155, C1I64_05795, C1I64_02150, sdhC, C1I64_02160), as in step 6 of reaction sequence 2.
(7) Succinate <=> Succinyl-CoA. ATP + Succinate + CoA <=> ADP + Orthophosphate + Succinyl-CoA (R00405, EC 6.2.1.5). Catalysed by succinyl-CoA synthetase alpha subunit: C1I64_01205; succinyl-CoA synthetase beta subunit: C1I64_01200.
(8) Succinyl-CoA <=> 2-Oxoglutarate. Reaction R01197. No gene is listed for this step.
(9) 2-Oxoglutarate <=> Isocitrate. Isocitrate + NADP+ <=> 2-Oxoglutarate + CO2 + NADPH + H+ (R00267, EC 1.1.1.42). Catalysed by isocitrate dehydrogenase: C1I64_01260.
(10) Isocitrate <=> cis-Aconitate. Isocitrate <=> cis-Aconitate + H2O (R01900, EC 4.2.1.3). Catalysed by aconitate hydratase: acnA.
(11) cis-Aconitate <=> Citrate. Citrate <=> cis-Aconitate + H2O (R01325, EC 4.2.1.3). Catalysed by aconitate hydratase: acnA.
(12) Citrate <=> (3S)-Citryl-CoA. Reaction R01322. No gene is listed for this step.
(13) (3S)-Citryl-CoA <=> Oxaloacetate + Acetyl-CoA. Reaction R00354. No gene is listed for this step.

Reaction sequence 7
(1) 5-Amino-6-(1-D-ribitylamino)uracil <=> 5-Amino-5-(4-hydroxybenzyl)-6-(D-ribitylimino)-5,6-dihydrouracil. 5-Amino-6-(1-D-ribitylamino)uracil + L-Tyrosine + S-Adenosyl-L-methionine <=> 5-Amino-5-(4-hydroxybenzyl)-6-(D-ribitylimino)-5,6-dihydrouracil + Iminoglycine + L-Methionine + 5'-Deoxyadenosine (R12161, EC 2.5.1.147). Catalysed by FO synthase: cofG (C1I64_01800).
(2) 5-Amino-5-(4-hydroxybenzyl)-6-(D-ribitylimino)-5,6-dihydrouracil <=> 7,8-Didemethyl-8-hydroxy-5-deazariboflavin. 5-Amino-5-(4-hydroxybenzyl)-6-(D-ribitylimino)-5,6-dihydrouracil + S-Adenosyl-L-methionine <=> 7,8-Didemethyl-8-hydroxy-5-deazariboflavin + Ammonia + L-Methionine + 5'-Deoxyadenosine (R12162, EC 4.3.1.32). Catalysed by FO synthase: cofG.
(3) New starting compound: (2S)-2-Phospholactate <=> (2S)-Lactyl-2-diphospho-5'-guanosine. (2S)-2-Phospholactate + GTP <=> (2S)-Lactyl-2-diphospho-5'-guanosine + Diphosphate (R09397, EC 2.7.7.68). Catalysed by 2-phospho-L-lactate/phosphoenolpyruvate guanylyltransferase: cofC (C1I64_03775).
(4) (2S)-Lactyl-2-diphospho-5'-guanosine + 7,8-Didemethyl-8-hydroxy-5-deazariboflavin <=> Coenzyme F420-0. 7,8-Didemethyl-8-hydroxy-5-deazariboflavin + (2S)-Lactyl-2-diphospho-5'-guanosine <=> Coenzyme F420-0 + GMP (R09398, EC 2.7.8.28). Catalysed by LPPG:FO 2-phospho-L-lactate transferase: C1I64_04310.
(5) Coenzyme F420-0 <=> Coenzyme F420-1. Coenzyme F420-0 + GTP + L-Glutamate <=> Coenzyme F420-1 + GDP + Orthophosphate (R09399, EC 6.3.2.31). Catalysed by coenzyme F420-0:L-glutamate ligase / coenzyme F420-1:gamma-L-glutamate ligase: cofE (C1I64_03770).
(6) Coenzyme F420-1 <=> Coenzyme F420. Coenzyme F420-1 + GTP + L-Glutamate <=> Coenzyme F420 + GDP + Orthophosphate (R09400, EC 6.3.2.34). Catalysed by coenzyme F420-0:L-glutamate ligase / coenzyme F420-1:gamma-L-glutamate ligase: cofE.

Reaction sequence 8
(1) Nitrate <=> Nitrite. Nitrite + Acceptor + H2O <=> Nitrate + Reduced acceptor (R00798, EC 1.7.99.-). Catalysed by assimilatory nitrate reductase electron transfer subunit: C1I64_11890; assimilatory nitrate reductase catalytic subunit: C1I64_11885.
(2) Nitrite <=> Ammonia. Ammonia + 3 NAD+ + 2 H2O <=> Nitrite + 3 NADH + 3 H+ (R00787, EC 1.7.1.15). Catalysed by nitrite reductase (NADH) large subunit: C1I64_11870.

Further reactions
* Acetyl-CoA <=> Malonyl-CoA. ATP + Acetyl-CoA + HCO3- <=> ADP + Orthophosphate + Malonyl-CoA (R00742, EC 6.4.1.2). Catalysed by acetyl-CoA/propionyl-CoA/long-chain acyl-CoA carboxylase, biotin carboxylase, biotin carboxyl carrier protein: C1I64_02270.
* Propenoyl-CoA <=> Propanoyl-CoA. Propanoyl-CoA + NADP+ <=> Propenoyl-CoA + NADPH + H+ (R00919, EC 1.3.1.-). Catalysed by acrylyl-CoA reductase (NADPH): C1I64_19755.
* Propanoyl-CoA <=> (S)-Methylmalonyl-CoA. ATP + Propanoyl-CoA + HCO3- <=> ADP + Orthophosphate + (S)-Methylmalonyl-CoA (R01859, EC 6.4.1.3). Catalysed by acetyl-CoA/propionyl-CoA/long-chain acyl-CoA carboxylase, biotin carboxylase, biotin carboxyl carrier protein: C1I64_02270; propionyl-CoA/long-chain acyl-CoA carboxylase carboxyl transferase subunit: C1I64_02310.
* (S)-3-Hydroxybutanoyl-CoA <=> Acetoacetyl-CoA. (S)-3-Hydroxybutanoyl-CoA + NAD+ <=> Acetoacetyl-CoA + NADH + H+ (R01975, EC 1.1.1.35). Catalysed by 3-hydroxyacyl-CoA dehydrogenase: C1I64_07955.
* Acetoacetyl-CoA <=> Acetyl-CoA. 2 Acetyl-CoA <=> CoA + Acetoacetyl-CoA (R00238, EC 2.3.1.16, 2.3.1.9). Catalysed by acetyl-CoA C-acetyltransferase: C1I64_01940; acetyl-CoA acyltransferase: C1I64_05690.
* Catechol <=> 2-Hydroxymuconate semialdehyde. Catechol + Oxygen <=> 2-Hydroxymuconate semialdehyde (R00816, EC 1.13.11.2). Catalysed by catechol 2,3-dioxygenase: C1I64_15270.
* 4-Methylcatechol <=> 2-Hydroxy-5-methyl-cis,cis-muconic semialdehyde. 4-Methylcatechol + Oxygen <=> 2-Hydroxy-5-methyl-cis,cis-muconic semialdehyde (R05295, EC 1.13.11.2). Catalysed by catechol 2,3-dioxygenase: C1I64_15270.
* Oxaloacetate + Acetyl-CoA <=> Citrate. Citrate + CoA <=> Acetyl-CoA + H2O + Oxaloacetate (R00351, EC 2.3.3.1). Catalysed by citrate synthase: C1I64_03085.
* Isocitrate <=> Oxalosuccinate. Isocitrate + NADP+ <=> Oxalosuccinate + NADPH + H+ (R01899, EC 1.1.1.42). Catalysed by isocitrate dehydrogenase: C1I64_01260.
* Oxalosuccinate <=> 2-Oxoglutarate. Oxalosuccinate <=> 2-Oxoglutarate + CO2 (R00268, EC 1.1.1.42). Catalysed by isocitrate dehydrogenase: C1I64_01260.
* 2-Oxoglutarate <=> L-Glutamate. L-Glutamate + NADP+ + H2O <=> 2-Oxoglutarate + Ammonia + NADPH + H+ (R00248, EC 1.4.1.13). Catalysed by glutamate synthase (NADPH) large chain: C1I64_08275; glutamate synthase (NADPH) small chain: gltD (C1I64_08270).
* 5-Aminopentanoate <=> 5-Oxopentanoate. 5-Aminopentanoate + 2-Oxoglutarate <=> 5-Oxopentanoate + L-Glutamate (R02274, EC 2.6.1.48). Catalysed by 4-aminobutyrate aminotransferase / (S)-3-amino-2-methylpropionate transaminase / 5-aminovalerate transaminase: gabT (C1I64_03445), C1I64_03460.
* 5-Oxopentanoate <=> Glutarate. 5-Oxopentanoate + NAD+ + H2O <=> Glutarate + NADH + H+ (R02401, EC 1.2.1.20). Catalysed by succinate-semialdehyde dehydrogenase / glutarate-semialdehyde dehydrogenase: C1I64_11325, C1I64_19215.
* Glutaryl-CoA <=> Crotonoyl-CoA. Glutaryl-CoA + Electron-transferring flavoprotein <=> Crotonoyl-CoA + Reduced electron-transferring flavoprotein + CO2 (R02488, EC 1.3.8.6). Catalysed by glutaryl-CoA dehydrogenase: C1I64_02460.
* Glycine <=> L-Serine. 5,10-Methylenetetrahydrofolate + Glycine + H2O <=> Tetrahydrofolate + L-Serine (R00945, EC 2.1.2.1). Catalysed by glycine hydroxymethyltransferase: C1I64_01290.
* D-Glycerate <=> 2-Phospho-D-glycerate. D-Glycerate + ATP <=> 2-Phospho-D-glycerate + ADP (R08572, EC 2.7.1.165). Catalysed by glycerate 2-kinase: C1I64_11850.
* 2-Phospho-D-glycerate <=> Phosphoenolpyruvate. 2-Phospho-D-glycerate <=> Phosphoenolpyruvate + H2O (R00658, EC 4.2.1.11). Catalysed by enolase 1/2/3: C1I64_10860.
* trans-Cinnamate <=> cis-3-(3-Carboxyethenyl)-3,5-cyclohexadiene-1,2-diol. trans-Cinnamate + Oxygen + NADH + H+ <=> cis-3-(3-Carboxyethenyl)-3,5-cyclohexadiene-1,2-diol + NAD+ (R06783, EC 1.14.12.19). Catalysed by 3-phenylpropionate/trans-cinnamate dioxygenase ferredoxin component: C1I64_08035.
* 2-(1,2-Epoxy-1,2-dihydrophenyl)acetyl-CoA <=> 2-Oxepin-2(3H)-ylideneacetyl-CoA (R09837, EC 5.3.3.18). Catalysed by 2-(1,2-epoxy-1,2-dihydrophenyl)acetyl-CoA isomerase: C1I64_00525.
* 3-Oxo-5,6-dehydrosuberyl-CoA <=> 5-Carboxy-2-pentenoyl-CoA. 3-Oxo-5,6-dehydrosuberyl-CoA + CoA <=> 5-Carboxy-2-pentenoyl-CoA + Acetyl-CoA (R09839, EC 2.3.1.223). Catalysed by 2-(1,2-epoxy-1,2-dihydrophenyl)acetyl-CoA isomerase: C1I64_00525.
* (3S)-3-Hydroxyadipyl-CoA <=> 3-Oxoadipyl-CoA. (3S)-3-Hydroxyadipyl-CoA + NAD+ <=> 3-Oxoadipyl-CoA + NADH + H+ (R06941, EC 1.1.1.157, 1.1.1.35). Catalysed by 3-hydroxyacyl-CoA dehydrogenase: C1I64_07955; 3-hydroxybutyryl-CoA dehydrogenase: C1I64_14735.
* 3-Oxoadipyl-CoA <=> Succinyl-CoA. Succinyl-CoA + Acetyl-CoA <=> CoA + 3-Oxoadipyl-CoA (R00829, EC 2.3.1.16). Catalysed by acetyl-CoA acyltransferase: C1I64_05690.
* 5,10-Methylenetetrahydromethanopterin <=> 5-Methyl-5,6,7,8-tetrahydromethanopterin. 5,10-Methylenetetrahydromethanopterin + Reduced coenzyme F420 <=> 5-Methyl-5,6,7,8-tetrahydromethanopterin + Coenzyme F420 (R04464, EC 1.5.98.2). Catalysed by 5,10-methylenetetrahydromethanopterin reductase: C1I64_01265.
* Acetate <=> Acetyl-CoA. ATP + Acetate + CoA <=> AMP + Diphosphate + Acetyl-CoA (R00235, EC 6.2.1.1). Catalysed by acetyl-CoA synthetase: acs (C1I64_11400), acs (C1I64_15780), C1I64_17600.
* 10-Formyltetrahydrofolate <=> 5,10-Methenyltetrahydrofolate. 5,10-Methenyltetrahydrofolate + H2O <=> 10-Formyltetrahydrofolate + H+ (R01655, EC 3.5.4.9). Catalysed by methylenetetrahydrofolate dehydrogenase (NADP+) / methenyltetrahydrofolate cyclohydrolase: C1I64_01295.
* 5,10-Methenyltetrahydrofolate <=> 5,10-Methylenetetrahydrofolate. 5,10-Methylenetetrahydrofolate + NADP+ <=> 5,10-Methenyltetrahydrofolate + NADPH (R01220, EC 1.5.1.5). Catalysed by methylenetetrahydrofolate dehydrogenase (NADP+) / methenyltetrahydrofolate cyclohydrolase: C1I64_01295.
* 5,10-Methylenetetrahydrofolate <=> 5-Methyltetrahydrofolate. 5-Methyltetrahydrofolate + NAD+ <=> 5,10-Methylenetetrahydrofolate + NADH + H+ (R07168, EC 1.5.1.54). Catalysed by methylenetetrahydrofolate reductase (NADH): C1I64_11660.
* (2R)-3-Sulfolactate <=> 3-Sulfopyruvate. (2R)-3-Sulfolactate + NAD+ <=> 3-Sulfopyruvate + NADH + H+ (R07136, EC 1.1.1.37). Catalysed by malate dehydrogenase: C1I64_13760.
* L-Aspartate <=> 4-Phospho-L-aspartate. ATP + L-Aspartate <=> ADP + 4-Phospho-L-aspartate (R00480, EC 2.7.2.4). Catalysed by aspartate kinase: C1I64_11480.
* 4-Phospho-L-aspartate <=> L-Aspartate 4-semialdehyde. L-Aspartate 4-semialdehyde + Orthophosphate + NADP+ <=> 4-Phospho-L-aspartate + NADPH + H+ (R02291, EC 1.2.1.11). Catalysed by aspartate-semialdehyde dehydrogenase: C1I64_11475.
* 2-Hydroxycyclohexane-1-carbonyl-CoA <=> 2-Oxocyclohexane-1-carbonyl-CoA. 2-Hydroxycyclohexane-1-carbonyl-CoA + NAD+ <=> 2-Oxocyclohexane-1-carbonyl-CoA + NADH + H+ (R05582, EC 1.1.1.-). Catalysed by 2-hydroxycyclohexanecarboxyl-CoA dehydrogenase: C1I64_14740.
* Ascorbate <=> L-Ascorbate 6-phosphate. Protein N(pi)-phospho-L-histidine + Ascorbate <=> Protein histidine + L-Ascorbate 6-phosphate (R07671, EC 2.7.1.194). Catalysed by ascorbate PTS system EIIA or EIIAB component: C1I64_02215; ascorbate PTS system EIIB component: C1I64_02220.
* L-Ribulose 5-phosphate <=> D-Xylulose 5-phosphate (R05850, EC 5.1.3.4). Catalysed by L-ribulose-5-phosphate 4-epimerase: C1I64_13955.
* D-Galacturonate <=> D-Tagaturonate (R01983, EC 5.3.1.12). Catalysed by glucuronate isomerase: C1I64_06355.
* 3-Oxopropanoate <=> Acetyl-CoA. 3-Oxopropanoate + CoA + NAD+ <=> Acetyl-CoA + CO2 + NADH + H+ (R00705, EC 1.2.1.18, 1.2.1.27). Catalysed by malonate-semialdehyde dehydrogenase (acetylating) / methylmalonate-semialdehyde dehydrogenase: mmsA (C1I64_00160), mmsA (C1I64_06460).
* 3-Oxopropanoate <=> Acetyl-CoA. 3-Oxopropanoate + CoA + NADP+ <=> Acetyl-CoA + CO2 + NADPH + H+ (R00706, EC 1.2.1.18). Catalysed by malonate-semialdehyde dehydrogenase (acetylating) / methylmalonate-semialdehyde dehydrogenase: mmsA.
* Thiosulfate <=> Tetrathionate. 2 Thiosulfate + Decylubiquinone <=> Tetrathionate + Decylubiquinol (R07177, EC 1.8.5.2). Catalysed by thiosulfate dehydrogenase (quinone) large subunit: C1I64_16115.
* Acetaldehyde <=> Acetate. Acetaldehyde + NADP+ + H2O <=> Acetate + NADPH + H+ (R00711, EC 1.2.1.-). Catalysed by aldehyde dehydrogenase: C1I64_12745.
* Glycolate <=> Glyoxylate. Glycolate + Oxygen <=> Glyoxylate + Hydrogen peroxide (R00475, EC 1.1.3.15). Catalysed by glycolate dehydrogenase FAD-linked subunit: C1I64_08725, C1I64_09200, C1I64_10105.
* Glycolate <=> Glyoxylate. Glycolate + Acceptor <=> Glyoxylate + Reduced acceptor (R00476, EC 1.1.99.14). Catalysed by glycolate dehydrogenase FAD-linked subunit: C1I64_08725, C1I64_09200, C1I64_10105.
* Pyruvate <=> Phosphoenolpyruvate. ATP + Pyruvate <=> ADP + Phosphoenolpyruvate (R00200, EC 2.7.1.40). Catalysed by pyruvate kinase: pyk (C1I64_08265).
* Phosphoenolpyruvate <=> Enolpyruvoyl-2-diphospho-5'-guanosine. Phosphoenolpyruvate + GTP <=> Enolpyruvoyl-2-diphospho-5'-guanosine + Diphosphate (R12646, EC 2.7.7.105). Catalysed by 2-phospho-L-lactate/phosphoenolpyruvate guanylyltransferase: cofC.
* Enolpyruvoyl-2-diphospho-5'-guanosine + 7,8-Didemethyl-8-hydroxy-5-deazariboflavin <=> Dehydro coenzyme F420-0. Enolpyruvoyl-2-diphospho-5'-guanosine + 7,8-Didemethyl-8-hydroxy-5-deazariboflavin <=> GMP + Dehydro coenzyme F420-0 (R12648, EC 2.7.8.28). Catalysed by LPPG:FO 2-phospho-L-lactate transferase: C1I64_04310.
* Pyruvate <=> Acetyl-CoA. Pyruvate + CoA + NAD+ <=> Acetyl-CoA + CO2 + NADH + H+ (R00209, EC 1.2.1.104). Catalysed by pyruvate dehydrogenase E1 component: aceE (C1I64_04265); dihydrolipoyl dehydrogenase: lpdA (C1I64_05590), lpdA (C1I64_15755); pyruvate dehydrogenase E2 component (dihydrolipoyllysine-residue acetyltransferase): sucB (C1I64_05585).
* Pyruvate + Succinate semialdehyde <=> 2,4-Dihydroxyhept-2-enedioate. Succinate semialdehyde + Pyruvate <=> 2,4-Dihydroxyhept-2-enedioate (R01647, EC 4.1.2.52). Catalysed by 4-hydroxy-2-oxoheptanedioate aldolase: C1I64_07295.
* Succinate semialdehyde <=> Succinate. Succinate semialdehyde + NAD+ + H2O <=> Succinate + NADH + H+ (R00713, EC 1.2.1.16). Catalysed by succinate-semialdehyde dehydrogenase / glutarate-semialdehyde dehydrogenase: C1I64_11325, C1I64_19215.
* Succinate semialdehyde <=> Succinate. Succinate semialdehyde + NADP+ + H2O <=> Succinate + NADPH + H+ (R00714, EC 1.2.1.16, 1.2.1.79). Catalysed by succinate-semialdehyde dehydrogenase / glutarate-semialdehyde dehydrogenase: C1I64_11325, C1I64_19215.
* (S)-3-Hydroxybutanoyl-CoA <=> Acetoacetyl-CoA. (S)-3-Hydroxybutanoyl-CoA + NADP+ <=> Acetoacetyl-CoA + NADPH + H+ (R01976, EC 1.1.1.157). Catalysed by 3-hydroxybutyryl-CoA dehydrogenase: C1I64_14735.
* Oxaloacetate <=> Phosphoenolpyruvate. GTP + Oxaloacetate <=> GDP + Phosphoenolpyruvate + CO2 (R00431, EC 4.1.1.32). Catalysed by phosphoenolpyruvate carboxykinase (GTP): C1I64_02015.
* Oxaloacetate <=> Phosphoenolpyruvate. ITP + Oxaloacetate <=> IDP + Phosphoenolpyruvate + CO2 (R00726, EC 4.1.1.32). Catalysed by phosphoenolpyruvate carboxykinase (GTP): C1I64_02015.
* L-Glutamate <=> L-Glutamine. 2 L-Glutamate + NADP+ <=> L-Glutamine + 2-Oxoglutarate + NADPH + H+ (R00114, EC 1.4.1.13). Catalysed by glutamate synthase (NADPH) large chain: C1I64_08275; glutamate synthase (NADPH) small chain: gltD.
* 2-Oxoglutarate <=> Succinyl-CoA. 2-Oxoglutarate + CoA + NAD+ <=> Succinyl-CoA + CO2 + NADH + H+ (R08549, EC 1.2.1.105). Catalysed by dihydrolipoyl dehydrogenase: lpdA; multifunctional 2-oxoglutarate metabolism enzyme: kgd (C1I64_02655).
* 4-Aminobutanoate <=> Succinate semialdehyde. 4-Aminobutanoate + 2-Oxoglutarate <=> Succinate semialdehyde + L-Glutamate (R01648, EC 2.6.1.19). Catalysed by 4-aminobutyrate aminotransferase / (S)-3-amino-2-methylpropionate transaminase / 5-aminovalerate transaminase: gabT, C1I64_03460.
* L-Glutamate <=> L-Glutamyl-tRNA(Glu). tRNA(Glu) + L-Glutamate + ATP <=> L-Glutamyl-tRNA(Glu) + Diphosphate + AMP (R05578, EC 6.1.1.17). Catalysed by glutamyl-tRNA synthetase: C1I64_10160.
* L-Glutamyl-tRNA(Glu) <=> (S)-4-Amino-5-oxopentanoate. L-Glutamyl-tRNA(Glu) + NADPH + H+ <=> (S)-4-Amino-5-oxopentanoate + tRNA(Glu) + NADP+ (R04109, EC 1.2.1.70). Catalysed by glutamyl-tRNA reductase: C1I64_19675.
* (S)-4-Amino-5-oxopentanoate <=> 5-Aminolevulinate. 5-Aminolevulinate <=> (S)-4-Amino-5-oxopentanoate (R02272, EC 5.4.3.8). Catalysed by glutamate-1-semialdehyde 2,1-aminomutase: hemL (C1I64_19735).
* 5-Aminolevulinate <=> Porphobilinogen. 2 5-Aminolevulinate <=> Porphobilinogen + 2 H2O (R00036, EC 4.2.1.24). Catalysed by porphobilinogen synthase: C1I64_19730.

Name of this pathway: Microbial metabolism in diverse environments - Rathayibacter festucae
KEGG pathway rfs01120
Class: Pathway map
